Gut microbiome atlas model msp_0671: Purine metabolism
Organism: Turicibacter sanguinis 1 (metagenomic species pangenome msp_0671)
72 reactions.
The model file names no subsystems; reactions are grouped by the subsystem or pathway that their identifiers have in BiGG, VMH, KEGG or MetaCyc, so a group may be only a fragment of its pathway.

1. ATP phosphohydrolase (protein-secreting) (rxn00062), EC 3.6.1.3, 3.6.1.5, 3.6.1.8, 3.6.1.15, 3.6.3.1, 3.6.3.2, 3.6.3.3, 3.6.3.4, 3.6.3.5, 3.6.3.6, 3.6.3.7, 3.6.3.8, 3.6.3.9, 3.6.3.10, 3.6.3.11, 3.6.3.12, 3.6.3.14, 3.6.3.15, 3.6.3.16, 3.6.3.17, 3.6.3.18, 3.6.3.19, 3.6.3.20, 3.6.3.21, 3.6.3.22, 3.6.3.23, 3.6.3.24, 3.6.3.25, 3.6.3.26, 3.6.3.27, 3.6.3.28, 3.6.3.29, 3.6.3.30, 3.6.3.31, 3.6.3.32, 3.6.3.33, 3.6.3.34, 3.6.3.35, 3.6.3.36, 3.6.3.37, 3.6.3.38, 3.6.3.39, 3.6.3.40, 3.6.3.41, 3.6.3.42, 3.6.3.43, 3.6.3.44, 3.6.3.46, 3.6.3.47, 3.6.3.48, 3.6.3.49, 3.6.3.50, 3.6.3.51, 3.6.3.52, 3.6.3.53, 3.6.4.1, 3.6.4.2, 3.6.4.3, 3.6.4.4, 3.6.4.5, 3.6.4.6, 3.6.4.7, 3.6.4.8, 3.6.4.9, 3.6.4.10, 3.6.4.11, 3.6.1.-
   H2O + ATP → ADP + Phosphate + H+  (cytosol)

2. ATP pyrophosphohydrolase (rxn00063), EC 3.6.1.8
   H2O + ATP → PPi + AMP  (cytosol)

3. ATP pyrophosphate-lyase (cyclizing) (rxn00065), EC 4.6.1.1
   ATP → PPi + cAMP  (cytosol)

4. ATP:AMP phosphotransferase (rxn00097), EC 2.7.4.3
   ATP + AMP ⇌ 2 ADP  (cytosol)

5. Adenosine 5'-monophosphate phosphohydrolase (rxn00132), EC 3.1.3.5, 3.1.3.5
   H2O + AMP → Phosphate + H+ + Adenosine  (cytosol)

6. ATP:adenosine 5'-phosphotransferase (rxn00134), EC 2.7.1.20, 2.7.1.74
   ATP + Adenosine → ADP + AMP  (cytosol)

7. Adenosine ribohydrolase (rxn00927), EC 3.2.2.1, 3.2.2.7, 3.2.2.8
   H2O + Adenosine ⇌ D-Ribose + Adenine  (cytosol)

8. Guanosine ribohydrolase (rxn01226), EC 3.2.2.1, 3.2.2.8
   H2O + Guanosine ⇌ D-Ribose + Guanine  (cytosol)

9. Inosine ribohydrolase (rxn01299), EC 3.2.2.1, 3.2.2.2, 3.2.2.8
   H2O + Inosine ⇌ D-Ribose + HYXN  (cytosol)

10. Xanthosine ribohydrolase (rxn01545), EC 3.2.2.1, 3.2.2.8
   H2O + Xanthosine ⇌ D-Ribose + XAN  (cytosol)

11. Xanthine:NAD+ oxidoreductase (rxn01297), EC 1.17.1.4, 1.1.1.204
   H2O + NAD + HYXN ⇌ NADH + H+ + XAN  (cytosol)

12. xanthine:NAD+ oxidoreductase (rxn01522), EC 1.17.1.4, 1.1.1.204
   H2O + NAD + XAN → NADH + H+ + Urate  (cytosol)

13. XMP:pyrophosphate phosphoribosyltransferase (rxn01544), EC 2.4.2.22, 2.4.2.8
   PRPP + XAN → PPi + XMP  (cytosol)

14. IMP:NAD+ oxidoreductase (rxn00834), EC 1.1.1.205
   H2O + NAD + IMP ⇌ NADH + H+ + XMP  (cytosol)

15. Xanthosine-5'-phosphate:ammonia ligase (AMP-forming) (rxn00916), EC 6.3.4.1, 6.3.5.2
   ATP + NH3 + XMP ⇌ PPi + AMP + H+ + GMP  (cytosol)

16. ATP:(d)GMP phosphotransferase (rxn00239), EC 2.7.4.8
   ATP + GMP ⇌ ADP + GDP  (cytosol)

17. Guanosine 5'-monophosphate phosphohydrolase (rxn00913), EC 3.1.3.5, 3.1.3.5
   H2O + GMP → Phosphate + H+ + Guanosine  (cytosol)

18. guanosine:orthophosphate ribosyltransferase (rxn01548), EC 2.4.2.1, 2.4.2.15
   Phosphate + H+ + Guanosine ⇌ Guanine + Ribose 1-phosphate  (cytosol)

19. GMP:pyrophosphate phosphoribosyltransferase (rxn00915), EC 2.4.2.7, 2.4.2.8, 2.4.2.22
   PRPP + Guanine → PPi + GMP  (cytosol)

20. Guanine aminohydrolase (rxn01225), EC 3.5.4.3
   H2O + H+ + Guanine → NH3 + XAN  (cytosol)

21. Xanthosine:orthophosphate ribosyltransferase (rxn01649), EC 2.4.2.1
   Phosphate + H+ + Xanthosine ⇌ XAN + Ribose 1-phosphate  (cytosol)

22. Adenosine:orthophosphate ribosyltransferase (rxn01138), EC 2.4.2.1
   Phosphate + H+ + Adenosine ⇌ Adenine + Ribose 1-phosphate  (cytosol)

23. AMP:pyrophosphate phosphoribosyltransferase (rxn00139), EC 2.4.2.7, 2.4.2.8
   PRPP + Adenine → PPi + AMP  (cytosol)

24. Adenine aminohydrolase (rxn00926), EC 3.5.4.2
   H2O + H+ + Adenine → NH3 + HYXN  (cytosol)

25. IMP:pyrophosphate phosphoribosyltransferase (rxn00836), EC 2.4.2.8
   PRPP + HYXN → PPi + IMP  (cytosol)

26. Inosine 5'-monophosphate phosphohydrolase (rxn00831), EC 3.1.3.5, 3.1.3.5
   H2O + IMP → Phosphate + H+ + Inosine  (cytosol)

27. inosine:orthophosphate ribosyltransferase (rxn01358), EC 2.4.2.1, 2.4.2.15
   Phosphate + H+ + Inosine ⇌ HYXN + Ribose 1-phosphate  (cytosol)

28. Deoxyinosine:orthophosphate ribosyltransferase (rxn01985), EC 2.4.2.1, 2.4.2.4
   Phosphate + H+ + Deoxyinosine ⇌ HYXN + deoxyribose-1-phosphate  (cytosol)

29. Deoxyguanosine:orthophosphate ribosyltransferase (rxn01446), EC 2.4.2.1, 2.4.2.4
   Phosphate + H+ + Deoxyguanosine ⇌ Guanine + deoxyribose-1-phosphate  (cytosol)

30. Deoxyadenosine:orthophosphate ribosyltransferase (rxn01859), EC 2.4.2.1, 2.4.2.4
   Phosphate + H+ + Deoxyadenosine ⇌ Adenine + deoxyribose-1-phosphate  (cytosol)

31. IMP 1,2-hydrolase (decyclizing) (rxn00832), EC 3.5.4.10
   H2O + IMP ⇌ FAICAR  (cytosol)

32. IMP:L-aspartate ligase (GDP-forming) (rxn00838), EC 6.3.4.4
   GTP + L-Aspartate + IMP ⇌ Phosphate + GDP + 2 H+ + Adenylosuccinate  (cytosol)

33. N6-(1,2-Dicarboxyethyl)AMP AMP-lyase (rxn00800), EC 4.3.2.2
   Adenylosuccinate ⇌ AMP + Fumarate  (cytosol)

34. 1-(5'-Phosphoribosyl)-5-amino-4-(N-succinocarboxamide)-imidazole (rxn03136), EC 4.3.2.2
   SAICAR ⇌ Fumarate + AICAR  (cytosol)

35. 10-Formyltetrahydrofolate:5'-phosphoribosyl-5-amino-4- (rxn03137), EC 2.1.2.3
   10-Formyltetrahydrofolate + AICAR → Tetrahydrofolate + FAICAR  (cytosol)

36. Xanthosine-5'-phosphate:L-glutamine amido-ligase (AMP-forming) (rxn00917), EC 6.3.5.2
   H2O + ATP + L-Glutamine + XMP → PPi + AMP + L-Glutamate + H+ + GMP  (cytosol)

37. Xanthosine 5'-phosphate phosphohydrolase (rxn01961), EC 3.1.3.5, 3.1.3.5
   H2O + XMP → Phosphate + H+ + Xanthosine  (cytosol)

38. P1,P4-Bis(5'-adenosyl) tetraphosphate nucleotidohydrolase (rxn00133), EC 3.6.1.17
   H2O + AppppA → ATP + AMP  (cytosol)

39. P1,P3-Bis(5'-adenosyl) triphosphate adenylohydrolase (rxn00136), EC 3.6.1.29
   H2O + ApppA → ADP + AMP  (cytosol)

40. Guanosine 5'-triphosphate pyrophosphohydrolase (rxn00301), EC 3.6.1.8, 3.6.1.19
   H2O + GTP → PPi + GMP  (cytosol)

41. ATP:GTP 3'-pyrophosphotransferase (rxn00303), EC 2.7.6.5
   ATP + GTP → AMP + Guanosine 5'-triphosphate,3'-diphosphate  (cytosol)

42. Guanosine 3'-diphosphate 5'-triphosphate 5'-phosphohydrolase (rxn02449), EC 3.6.1.11, 3.6.1.40
   H2O + Guanosine 5'-triphosphate,3'-diphosphate → Phosphate + H+ + Guanosine 3',5'-bis(diphosphate)  (cytosol)

43. GTP:pyruvate O2-phosphotransferase (rxn00304), EC 2.7.1.40
   GDP + Phosphoenolpyruvate → Pyruvate + GTP  (cytosol)

44. GTP pyrophosphate-lyase (cyclizing) (rxn00307), EC 4.6.1.1, 4.6.1.2
   GTP → PPi + cGMP  (cytosol)

45. 3'-Phosphoadenylylsulfate nucleotidohydrolase (rxn00359), EC 3.6.1.9, 3.6.2.2
   H2O + 3-phosphoadenylylsulfate → Adenosine 3-5-bisphosphate + Sulfate + H+  (cytosol)

46. Inosine 5'-triphosphate pyrophosphohydrolase (rxn00514), EC 3.6.1.8, 3.6.1.19
   H2O + ITP → PPi + IMP  (cytosol)

47. (-)-Ureidoglycolate urea-lyase (rxn00562), EC 4.3.2.3
   Ureidoglycolate → Glyoxalate + Urea  (cytosol)

48. ADPribose ribophosphohydrolase (rxn00775), EC 3.6.1.13
   H2O + ADPribose → AMP + ribose-5-phosphate  (cytosol)

49. 5-Phosphoribosylamine:pyrophosphate phosphoribosyltransferase (rxn00790), EC 2.4.2.14
   H2O + L-Glutamine + PRPP → PPi + L-Glutamate + 5-Phosphoribosylamine  (cytosol)

50. 5-Phospho-D-ribosylamine:glycine ligase (ADP-forming) (rxn02895), EC 6.3.4.13
   ATP + Glycine + 5-Phosphoribosylamine → ADP + Phosphate + H+ + GAR  (cytosol)

51. 10-Formyltetrahydrofolate:5'-phosphoribosylglycinamide (rxn03004), EC 2.1.2.2
   10-Formyltetrahydrofolate + GAR → H+ + Tetrahydrofolate + N-Formyl-GAR  (cytosol)

52. 5'-Phosphoribosylformylglycinamide:L-glutamine amido-ligase (rxn03084), EC 6.3.5.3
   H2O + ATP + L-Glutamine + N-Formyl-GAR → ADP + Phosphate + L-Glutamate + H+ + 5'-Phosphoribosylformylglycinamidine  (cytosol)

53. 2-(Formamido)-N1-(5-phosphoribosyl)acetamidine cyclo-ligase (rxn02937), EC 6.3.3.1
   ATP + 5'-Phosphoribosylformylglycinamidine ⇌ ADP + Phosphate + H+ + AIR  (cytosol)

54. 5-amino-1-(5-phospho-D-ribosyl)imidazole:carbon-dioxide ligase (rxn05114), EC 6.3.4.18
   ATP + H2CO3 + AIR → ADP + Phosphate + 2 H+ + 5-phosphoribosyl-5-carboxyaminoimidazole  (cytosol)

55. P1,P4-Bis(5'-nucleosyl)-tetraphosphate nucleotidohydrolase (rxn00918), EC 3.6.1.17
   H2O + GppppG → GTP + GMP  (cytosol)

56. P1,P4-Bis(5'-nucleosyl)-tetraphosphate nucleotidohydrolase (rxn02020), EC 3.6.1.17
   H2O + XppppX → XMP + XTP  (cytosol)

57. XTP pyrophosphohydrolase (rxn01962), EC 3.6.1.19
   H2O + XTP → PPi + XMP  (cytosol)

58. 2'-Deoxyinosine-5'-triphosphate pyrophosphohydrolase (rxn02518), EC 3.6.1.19
   H2O + dITP → PPi + dIMP  (cytosol)

59. 2',3'-Cyclic AMP 3'-nucleotidohydrolase (rxn02521), EC 3.1.4.16
   H2O + 2',3'-Cyclic AMP → 3'-AMP  (cytosol)

60. 3'-Adenosine monophosphate phosphohydrolase (rxn01139), EC 3.1.3.6
   H2O + 3'-AMP → Phosphate + H+ + Adenosine  (cytosol)

61. 1-(5'-Phosphoribosyl)-5-amino-4-imidazolecarboxamide:pyrophosphate (rxn03039), EC 2.4.2.7
   PRPP + 5-Amino-4-imidazolecarboxyamide → PPi + AICAR  (cytosol)

62. 1-(5-Phosphoribosyl)-5-amino-4-carboxyimidazole:L-aspartate ligase (rxn03147), EC 6.3.2.6
   ATP + L-Aspartate + 5'-Phosphoribosyl-4-carboxy-5-aminoimidazole → ADP + Phosphate + 2 H+ + SAICAR  (cytosol)

63. 2',3'-Cyclic GMP 3'-nucleotidohydrolase (rxn03483), EC 3.1.4.16
   H2O + 2',3'-Cyclic GMP → Gp  (cytosol)

64. Guanosine 3'-phosphate phosphohydrolase (rxn01549), EC 3.1.3.6
   H2O + Gp → Phosphate + H+ + Guanosine  (cytosol)

65. 5-carboxyamino-1-(5-phospho-D-ribosyl)imidazole carboxymutase (rxn05115), EC 5.4.99.18
   5'-Phosphoribosyl-4-carboxy-5-aminoimidazole → H+ + 5-phosphoribosyl-5-carboxyaminoimidazole  (cytosol)

66. Ribonucleotide reductase: GDP (rxn05233), EC 1.17.4.1
   GDP + trdrd → H2O + dGDP + trdox  (cytosol)

67. dATP:pyruvate O2-phosphotransferase (rxn01354), EC 2.7.1.40
   Phosphoenolpyruvate + dGDP → Pyruvate + dGTP  (cytosol)

68. 2'-Deoxyguanosine 5'-triphosphate pyrophosphohydrolase (rxn01351), EC 3.6.1.19
   H2O + dGTP → PPi + dGMP  (cytosol)

69. 2'-Deoxyguanosine 5'-monophosphate phosphohydrolase (rxn01445), EC 3.1.3.5, 3.1.3.5
   H2O + dGMP → Phosphate + H+ + Deoxyguanosine  (cytosol)

70. ATP:deoxyguanosine 5'-phosphotransferase (rxn01444), EC 2.7.1.113
   ATP + Deoxyguanosine → ADP + dGMP  (cytosol)

71. ATP:(d)GMP phosphotransferase (rxn01509), EC 2.7.4.12, 2.7.4.8
   ATP + dGMP ⇌ ADP + dGDP  (cytosol)

72. Ribonucleotide reductase: GTP (rxn05234), EC 1.17.4.2
   GTP + trdrd → H2O + dGTP + trdox  (cytosol)